Lactobacillus salivarius strain AH4331 (Tjmoutinho/Lactobacillus): Alanine, aspartate and glutamate metabolism
Organism: Ligilactobacillus salivarius
12 reactions and 15 genes.
The model file names no subsystems; reactions are grouped by the subsystem or pathway that their identifiers have in BiGG, VMH, KEGG or MetaCyc, so a group may be only a fragment of its pathway.

reaction | equation | compartment | EC | gene rule | PMID
Succinate-semialdehyde:NADP+ oxidoreductase | H2O + NADP + 4-Oxobutanoate => NADPH + Succinate + 2 H+ | cytosol | 1.2.1.16, 1.2.1.79 | 1624__SBML_DOTCSBML_DOT__peg_._1357 | -
N-Acetyl-L-aspartate amidohydrolase | H2O + N-Acetyl-L-aspartate <=> Acetate + L-Aspartate | cytosol | 3.5.1.15 | 1624__SBML_DOTCSBML_DOT__peg_._1588 or 1624__SBML_DOTCSBML_DOT__peg_._1866 | -
L-Aspartate:ammonia ligase (AMP-forming) | ATP + NH3 + L-Aspartate => PPi + AMP + 2 H+ + L-Asparagine | cytosol | 6.3.1.1, 6.3.5.4 | 1624__SBML_DOTCSBML_DOT__peg_._1089 | -
L-Asparagine amidohydrolase | H2O + L-Asparagine => NH3 + L-Aspartate | cytosol | 3.5.1.1, 3.5.1.38 | 1624__SBML_DOTCSBML_DOT__peg_._1276 or 1624__SBML_DOTCSBML_DOT__peg_._1378 | -
L-Aspartate:2-oxoglutarate aminotransferase | 2-Oxoglutarate + L-Aspartate <=> L-Glutamate + Oxaloacetate | cytosol | 2.6.1.1 | 1624__SBML_DOTCSBML_DOT__peg_._1576 or 1624__SBML_DOTCSBML_DOT__peg_._214 or 1624__SBML_DOTCSBML_DOT__peg_._722 | -
L-Glutamate:ammonia ligase (ADP-forming) | ATP + NH3 + L-Glutamate => ADP + Phosphate + L-Glutamine + H+ | cytosol | 6.3.1.2 | 1624__SBML_DOTCSBML_DOT__peg_._590 | -
L-Glutamate:NADP+ oxidoreductase (deaminating) | H2O + NADP + L-Glutamate <=> NADPH + NH3 + 2-Oxoglutarate + H+ | cytosol | 1.4.1.3, 1.4.1.4 | 1624__SBML_DOTCSBML_DOT__peg_._1356 | -
L-Citrulline:L-aspartate ligase (AMP-forming) | ATP + L-Aspartate + Citrulline <=> PPi + AMP + 2 H+ + L-Argininosuccinate | cytosol | 6.3.4.5 | 1624__SBML_DOTCSBML_DOT__peg_._275 | -
2-(Nomega-L-arginino)succinate arginine-lyase (fumarate-forming) | L-Argininosuccinate <=> L-Arginine + Fumarate | cytosol | 4.3.2.1 | 1624__SBML_DOTCSBML_DOT__peg_._274 | -
Succinate-semialdehyde:NAD+ oxidoreductase | H2O + NAD + 4-Oxobutanoate => NADH + Succinate + 2 H+ | cytosol | 1.2.1.16, 1.2.1.24 | 1624__SBML_DOTCSBML_DOT__peg_._1357 | -
Carbon-dioxide:ammonia ligase (ADP-forming,carbamate-phosphorylating) | H2O + 2 ATP + CO2 + NH3 <=> 2 ADP + Phosphate + 3 H+ + Carbamoylphosphate | cytosol | 6.3.4.16, 6.3.4.16- | 1624__SBML_DOTCSBML_DOT__peg_._311 | -
L-Alanine:NAD+ oxidoreductase (deaminating) | H2O + NAD + L-Alanine <=> NADH + NH3 + Pyruvate + H+ | cytosol | 1.4.1.1 | 1624__SBML_DOTCSBML_DOT__peg_._2063 | -

Genes: 1624__SBML_DOTCSBML_DOT__peg_._1357, 1624__SBML_DOTCSBML_DOT__peg_._274, 1624__SBML_DOTCSBML_DOT__peg_._1588, 1624__SBML_DOTCSBML_DOT__peg_._1866, 1624__SBML_DOTCSBML_DOT__peg_._1089, 1624__SBML_DOTCSBML_DOT__peg_._590, 1624__SBML_DOTCSBML_DOT__peg_._311, 1624__SBML_DOTCSBML_DOT__peg_._1356, 1624__SBML_DOTCSBML_DOT__peg_._2063, 1624__SBML_DOTCSBML_DOT__peg_._1576, 1624__SBML_DOTCSBML_DOT__peg_._214, 1624__SBML_DOTCSBML_DOT__peg_._722, 1624__SBML_DOTCSBML_DOT__peg_._275, 1624__SBML_DOTCSBML_DOT__peg_._1276, 1624__SBML_DOTCSBML_DOT__peg_._1378